SRR9222121.asm1 (Gibbons-Lab/2021_microbiome_course_data): Glycolysis / Gluconeogenesis
Organism: an organism or community that the file does not name
31 reactions and 59 genes.
The model file names no subsystems; reactions are grouped by the subsystem or pathway that their identifiers have in BiGG, VMH, KEGG or MetaCyc, so a group may be only a fragment of its pathway.

1. 6-phospho-beta-glucosidase (6PHBG), EC 3.2.1.86
   H2O + Salicin 6-phosphate <=> 2-(Hydroxymethyl)phenol + D-Glucose 6-phosphate  (cytosol)
   Genes: k141_1393_18

2. Glucose-6-phosphate phosphatase (G6PP), EC 3.1.3.58, 3.1.3.9
   D-Glucose 6-phosphate + H2O => D-Glucose + Phosphate  (cytosol)
   Genes: k141_113_7 or k141_1339_20 or k141_1352_55 or k141_863_3

3. Aldose 1-epimerase (glucose) (GALM1)
   D-Glucose (glc__bD_c) <=> D-Glucose (glc__D_c)  (cytosol)
   Genes: k141_822_50

4. GalMr_2
   Alpha D-glucose <=> D-Glucose  (cytosol)
   Genes: k141_1064_7

5. Hexokinase (D-glucose:ATP) (HEX1), EC 2.7.1.1, 2.7.1.2
   ATP + D-Glucose => ADP + D-Glucose 6-phosphate + H+  (cytosol)
   Genes: k141_113_3 or k141_113_7 or k141_157_19 or k141_422_13 or k141_752_24

6. Glucose-6-phosphate isomerase (PGI), EC 5.3.1.9
   D-Glucose 6-phosphate <=> D-Fructose 6-phosphate  (cytosol)
   Genes: k141_1076_22 or k141_724_1

7. Glucose 6 phosphate isomerase (G6PI3), EC 5.3.1.9
   Beta D glucose 6 phosphate <=> D-Fructose 6-phosphate  (cytosol)
   Genes: k141_1076_22 or k141_724_1

8. Phosphofructokinase (PFK), EC 2.7.1.11
   ATP + D-Fructose 6-phosphate => ADP + D-Fructose 1,6-bisphosphate + H+  (cytosol)
   Genes: k141_654_129 or k141_974_52

9. Fructose-bisphosphate aldolase (FBA), EC 4.1.2.13
   D-Fructose 1,6-bisphosphate <=> Dihydroxyacetone phosphate + Glyceraldehyde 3-phosphate  (cytosol)
   Genes: k141_1287_13 or k141_868_63

10. Triose-phosphate isomerase (TPI), EC 5.3.1.1
   Dihydroxyacetone phosphate <=> Glyceraldehyde 3-phosphate  (cytosol)
   Genes: k141_1248_127 or k141_1248_128 or k141_125_28

11. Glyceraldehyde-3-phosphate dehydrogenase (GAPD), EC 1.2.1.12, 1.2.1.59
   Glyceraldehyde 3-phosphate + NAD+ + Phosphate <=> 3-Phospho-D-glyceroyl phosphate + H+ + NADH  (cytosol)
   Genes: k141_1248_125 or k141_1504_2

12. Glyceraldehyde-3-phosphate dehydrogenase (NAD(P)+) (phosphorylating) (GAPDi_nadp), EC 1.2.1.13, 1.2.1.59
   3-Phospho-D-glyceroyl phosphate + H+ + NADPH => Glyceraldehyde 3-phosphate + NADP+ + Phosphate  (cytosol)
   Genes: k141_1248_125 or k141_1504_2

13. Phosphoglycerate kinase (PGK), EC 2.7.2.3
   3-Phospho-D-glycerate + ATP <=> 3-Phospho-D-glyceroyl phosphate + ADP  (cytosol)
   Genes: k141_1248_127 or k141_1504_3

14. Fructose-bisphosphatase (FBP), EC 3.1.3.11
   D-Fructose 1,6-bisphosphate + H2O => D-Fructose 6-phosphate + Phosphate  (cytosol)
   Genes: k141_1138_64 or k141_1216_37 or k141_1248_42 or k141_1365_5 or k141_424_2

15. Glucose-6-phosphateisomerase,glycosome (PGI1c)
   Alpha-D-glucose 6 phosphate <=> D-Fructose 6-phosphate  (cytosol)
   Genes: k141_1076_22 or k141_724_1

16. Alcohol dehydrogenase (ethanol, NADP) (ALCD2y), EC 1.1.1.1, 1.1.1.184, 1.1.1.2, 1.1.1.21, 1.1.1.71
   Ethanol + NADP+ <=> Acetaldehyde + H+ + NADPH  (cytosol)
   Genes: k141_1119_2 or k141_324_1

17. Enolase (ENO), EC 4.2.1.11
   D-Glycerate 2-phosphate <=> H2O + Phosphoenolpyruvate  (cytosol)
   Genes: k141_295_1 or k141_868_26

18. Pyruvate kinase (PYK), EC 2.7.1.40
   ADP + H+ + Phosphoenolpyruvate => ATP + Pyruvate  (cytosol)
   Genes: k141_1248_272 or k141_974_51

19. L-lactate dehydrogenase (LDH_L), EC 1.1.1.27
   L-Lactate + NAD+ <=> H+ + NADH + Pyruvate  (cytosol)
   Genes: k141_868_131 or k141_868_170 or k141_893_48

20. Pyruvate dehydrogenase (PDH), EC 1.2.1.51, 1.2.4.1, 1.8.1.4, 2.3.1.12
   CoA + NAD+ + Pyruvate => Acetyl-CoA + CO2 + NADH  (cytosol)
   Genes: k141_1020_1 or k141_1248_217 or k141_430_1 or k141_474_1 or k141_822_41 or (k141_619_1 and k141_655_1)

21. Pyruvate-ferredoxin oxidoreductase (POR_syn), EC 1.2.7.1, 1.2.7.11
   CoA + 2 Oxidized ferredoxin + Pyruvate => Acetyl-CoA + CO2 + 2 Reduced ferredoxin + H+  (cytosol)
   Genes: k141_654_103

22. Phosphoenolpyruvate synthase (PPS), EC 2.7.9.2
   ATP + H2O + Pyruvate => AMP + 2 H+ + Phosphoenolpyruvate + Phosphate  (cytosol)
   Genes: k141_324_5

23. Glucose-1-phosphatase (G1PP), EC 3.1.3.10
   D-Glucose 1-phosphate + H2O => D-Glucose + Phosphate  (cytosol)
   Genes: k141_1216_37 or k141_863_3

24. Glucose-1-phosphatase (G1PPpp), EC 3.1.3.10
   D-Glucose 1-phosphate + H2O => D-Glucose + Phosphate  (periplasm)
   Genes: k141_778_38

25. Glucose-1-phosphate adenylyltransferase (GLGC), EC 2.7.7.27
   ATP + D-Glucose 1-phosphate + H+ => ADPglucose + Diphosphate  (cytosol)
   Genes: k141_654_102 or k141_768_2 or k141_822_16 or k141_822_17

26. Glucokinase/hexokinase (glc-A) (GLUKA_1)
   ATP + Alpha D-glucose => ADP + Alpha-D-glucose 6 phosphate + H+  (cytosol)
   Genes: k141_113_3 or k141_113_7

27. Phosphoglucomutase (PGCM), EC 5.4.2.2, 5.4.2.5
   D-Glucose 1-phosphate <=> Alpha-D-glucose 6 phosphate  (cytosol)
   Genes: k141_1064_8

28. Phosphoenolpyruvate carboxykinase (GTP) (PEPCK_re), EC 4.1.1.32
   GTP + Oxaloacetate => CO2 + GDP + Phosphoenolpyruvate  (cytosol)
   Genes: k141_1099_9

29. Phosphoglycerate mutase (PGM), EC 5.4.2.1, 5.4.2.11, 5.4.2.12
   D-Glycerate 2-phosphate <=> 3-Phospho-D-glycerate  (cytosol)
   Genes: k141_1030_3 or k141_113_45 or k141_868_25

30. 1,4-alpha-glucan branching enzyme (glycogen -> bglycogen) (GLBRAN2), EC 2.4.1.18
   Glycogen C6H10O5 => Branching glycogen  (cytosol)
   Genes: k141_654_121 or k141_822_18

31. Glycogen debranching enzyme (bglycogen -> glycogen) (GLDBRAN2), EC 2.4.1.18
   Branching glycogen => Glycogen C6H10O5  (cytosol)
   Genes: k141_113_106 or k141_654_121

Genes: k141_1393_18, k141_1119_2, k141_324_1, k141_295_1, k141_868_26, k141_1287_13, k141_868_63, k141_1138_64, k141_1216_37, k141_1248_42, k141_1365_5, k141_424_2, k141_863_3, k141_778_38, k141_1076_22, k141_724_1, k141_113_7, k141_1339_20, k141_1352_55, k141_822_50, k141_1248_125, k141_1504_2, k141_654_121, k141_822_18, k141_113_106, k141_654_102, k141_768_2, k141_822_16, k141_822_17, k141_113_3, k141_1064_7, k141_157_19, k141_422_13, k141_752_24, k141_868_131, k141_868_170, k141_893_48, k141_1020_1, k141_1248_217, k141_430_1, k141_474_1, k141_822_41, k141_619_1, k141_655_1, k141_1099_9, k141_654_129, k141_974_52, k141_1064_8, k141_1248_127, k141_1504_3, k141_1030_3, k141_113_45, k141_868_25, k141_654_103, k141_324_5, k141_1248_272, k141_974_51, k141_1248_128, k141_125_28